Cardiolipin Biosynthesis CL(a-13:0/14:0/i-14:0/a-21:0) (SMP0675484)

Organism: Rattus norvegicus
Category: Metabolite Pathway / Metabolic
Propagated by homology from SMP0230757

Description
Cardiolipin (CL) is an important component of the inner mitochondrial membrane where it constitutes about 20% of the total lipid composition. It is essential for the optimal function of numerous enzymes that are involved in mitochondrial energy metabolism (Wikipedia). Cardiolipin biosynthesis occurs mainly in the mitochondria, but there also exists an alternative synthesis route for CDP-diacylglycerol that takes place in the endoplasmic reticulum. This second route may supplement this pathway. All membrane-localized enzymes are coloured dark green in the image. First, dihydroxyacetone phosphate (or glycerone phosphate) from glycolysis is used by the cytosolic enzyme glycerol-3-phosphate dehydrogenase [NAD(+)] to synthesize sn-glycerol 3-phosphate. Second, the mitochondrial outer membrane enzyme glycerol-3-phosphate acyltransferase esterifies an acyl-group to the sn-1 position of sn-glycerol 3-phosphate to form 1-acyl-sn-glycerol 3-phosphate (lysophosphatidic acid or LPA). Third, the enzyme 1-acyl-sn-glycerol-3-phosphate acyltransferase converts LPA into phosphatidic acid (PA or 1,2-diacyl-sn-glycerol 3-phosphate) by esterifying an acyl-group to the sn-2 position of the glycerol backbone. PA is then transferred to the inner mitochondrial membrane to continue cardiolipin synthesis. Fourth, magnesium-dependent phosphatidate cytidylyltransferase catalyzes the conversion of PA into CDP-diacylglycerol. Fifth, CDP-diacylglycerol--glycerol-3-phosphate 3-phosphatidyltransferase synthesizes phosphatidylglycerophosphate (PGP). Sixth, phosphatidylglycerophosphatase and protein-tyrosine phosphatase dephosphorylates PGP to form phosphatidylglycerol (PG). Last, cardiolipin synthase catalyzes the synthesis of cardiolipin by transferring a phosphatidyl group from a second CDP-diacylglycerol to PG. It requires a divalent metal cation cofactor.

References
PMID 15057822, PMID 22673903, PMID 15489334, PMID 15632090